De Novo Triacylglycerol Biosynthesis TG(18:0/22:5(4Z,7Z,10Z,13Z,16Z)/22:5(7Z,10Z,13Z,16Z,19Z)) (SMP0090104, PW091124)

Organism: Rattus norvegicus
Category: Metabolic

Summary:
A triglyceride (TG, triacylglycerol, TAG, or triacylglyceride) is an ester derived from glycerol and three fatty acids. Triglycerides are the main constituents of body fat in humans and other animals, as well as vegetable fat. They are also present in the blood to enable the bidirectional transference of adipose fat and blood glucose from the liver, and are a major component of human skin oils (Wikipedia). De novo biosynthesis of triglycerides is also known as the phosphatidic acid pathway, and it is mainly associated with the liver and adipose tissue. All membrane-localized enzymes are coloured dark green in the image. First, dihydroxyacetone phosphate (or glycerone phosphate) from glycolysis is used by the cytosolic enzyme glycerol-3-phosphate dehydrogenase [NAD(+)] to synthesize sn-glycerol 3-phosphate. Second, the mitochondrial outer membrane enzyme glycerol-3-phosphate acyltransferase esterifies an acyl-group to the sn-1 position of sn-glycerol 3-phosphate to form 1-acyl-sn-glycerol 3-phosphate (lysophosphatidic acid or LPA). The next three steps are localized to the endoplasmic reticulum membrane. The enzyme 1-acyl-sn-glycerol-3-phosphate acyltransferase converts LPA into phosphatidic acid (1,2-diacyl-sn-glycerol 3-phosphate) by esterifying an acyl-group to the sn-2 position of the glycerol backbone. Next, magnesium-dependent phosphatidate phosphatase catalyzes the conversion of phosphatidic acid into diacylglycerol. Last, the enzyme diacylglycerol O-acyltransferase synthesizes triacylglycerol from diacylglycerol and a fatty acyl-CoA.

Proteins:
Glycerol-3-phosphate dehydrogenase [NAD(+)] (Gpd1l, D3ZAP9); Glycerol-3-phosphate acyltransferase 2, mitochondrial (Gpat2, D3ZI76); 1-acylglycerol-3-phosphate O-acyltransferase 1; Lipin 2; Diacylglycerol O-acyltransferase 1 (Dgat1, Q9ERM3)

Metabolites:
Clupanodonoyl-CoA; Coenzyme A; DG(18:0/22:5(4Z,7Z,10Z,13Z,16Z)/0:0); Dihydroxyacetone phosphate; Glycerol 3-phosphate; Hydrogen Ion; LPA(18:0/0:0); NAD; NADH; Osbondoyl-CoA; PA(18:0/22:5(4Z,7Z,10Z,13Z,16Z)); Phosphate; Stearoyl-CoA; TG(18:0/22:5(4Z,7Z,10Z,13Z,16Z)/22:5(7Z,10Z,13Z,16Z,19Z)); Water

Reactions and transport:
1. NADH + Dihydroxyacetone phosphate + Hydrogen Ion => NAD + Glycerol 3-phosphate; catalysed by Glycerol-3-phosphate dehydrogenase [NAD(+)], cytoplasmic (Gpd1l)
2. Stearoyl-CoA + Glycerol 3-phosphate => Coenzyme A + LPA(18:0/0:0); catalysed by Glycerol-3-phosphate acyltransferase 2, mitochondrial (Gpat2)
3. Transport: LPA(18:0/0:0) [Mitochondrial Outer Membrane] => LPA(18:0/0:0) [Endoplasmic Reticulum Membrane]
4. Osbondoyl-CoA + LPA(18:0/0:0) => Coenzyme A + PA(18:0/22:5(4Z,7Z,10Z,13Z,16Z)); catalysed by 1-acylglycerol-3-phosphate O-acyltransferase 1
5. Water + PA(18:0/22:5(4Z,7Z,10Z,13Z,16Z)) => Phosphate + DG(18:0/22:5(4Z,7Z,10Z,13Z,16Z)/0:0); catalysed by Lipin 2
6. Clupanodonoyl-CoA + DG(18:0/22:5(4Z,7Z,10Z,13Z,16Z)/0:0) => Coenzyme A + TG(18:0/22:5(4Z,7Z,10Z,13Z,16Z)/22:5(7Z,10Z,13Z,16Z,19Z)); catalysed by Diacylglycerol O-acyltransferase (Dgat1)

Linked pathways:
Glycolysis via Dihydroxyacetone phosphate